Model Exported from COBRA Toolbox (emilpaulitz/PCM): Glutathione metabolism
Organism: an organism or community that the file does not name
8 reactions and 7 genes.

1. Isocitrate:NADP+ oxidoreductase (decarboxylating) (R00267), EC 1.1.1.42
   NADP+ + Isocitrate <=> NADPH + CO2, carbon dioxide + alpha-Ketoglutarate, 2-Oxoglutarate  (chloroplast)

2. glutathione:NADP+ oxidoreductase (R00115), EC 1.8.1.7
   NADPH + H+, proton + Glutathione disulfide => NADP+ + 2 Glutathione  (chloroplast)
   Genes: ATIshikawa_3G49880

3. glutathione:hydrogen-peroxide oxidoreductase (R00274), EC 1.11.1.9
   Hydrogen peroxide + 2 Glutathione => 2 H2O, water + Glutathione disulfide  (chloroplast)
   Genes: At4g31870
   Note: Imported from aragem model, gpr from Uniprot

4. L-cysteinylglycine dipeptidase (R00899), EC 3.4.11.1, 3.4.11.2, 3.4.11.23, 3.4.13.-
   H2O, water + Cys-Gly => Glycine + Cysteine  (chloroplast)
   Genes: At4g30910 or At4g30920
   Note: Imported from aragem model, gpr from Uniprot

5. gamma-L-glutamyl-L-cysteine:glycine ligase (ADP-forming) (R00497), EC 6.3.2.3
   Adenosine 5-triphosphate + Glycine + gamma-L-Glutamyl-L-cysteine => Adenosine 5-diphosphate + Orthophosphate + Glutathione + 2 H+, proton  (chloroplast)
   Genes: At5g27380
   Note: Imported from aragem model, gpr from Uniprot

6. glutathione:dehydroascorbate oxidoreductase (R01108), EC 1.8.5.1
   2 Glutathione + Dehydroascorbate => Ascorbate + Glutathione disulfide  (chloroplast)
   Genes: At5g16710
   Note: Imported from aragem model, gpr from Uniprot

7. glutathione gamma-glutamylaminopeptidase (R00494), EC 3.4.19.13
   H2O, water + Glutathione => Glutamate + Cys-Gly  (chloroplast)
   Note: Evidence and GPR from Uniprot or BRENDA

8. L-glutamate:L-cysteine gamma-ligase (ADP-forming) (R00894), EC 6.3.2.2
   Adenosine 5-triphosphate + Glutamate + Cysteine => Adenosine 5-diphosphate + Orthophosphate + gamma-L-Glutamyl-L-cysteine  (chloroplast)
   Genes: ATIshikawa_4G30610

Genes: ATIshikawa_3G49880, ATIshikawa_4G30610, At4g31870, At5g27380, At4g30910, At4g30920, At5g16710